Pseudomonas aeruginosa NCGM2 S1 (Bhagyasri20/ScRNA_seq): Fatty acid synthesis
Organism: Pseudomonas aeruginosa
89 reactions and 38 genes.
The model file names no subsystems; reactions are grouped by the subsystem or pathway that their identifiers have in BiGG, VMH, KEGG or MetaCyc, so a group may be only a fragment of its pathway.

- ATP-energy + CoA + Hexadecanoate (n-C16:0) -> AMP + Palmityl-CoA + Diphosphate in the cytosol. C160 Fatty Acid Activation, encoded by 1089456.5.peg.3556 or 1089456.5.peg.4439 or 1089456.5.peg.3994 or 1089456.5.peg.2071 or 1089456.5.peg.4407 or 1089456.5.peg.2490 or 1089456.5.peg.4408 or 1089456.5.peg.5031. Rhea 30751, 30752; KEGG R01280; MetaNetX MNXR191008.
- ATP-energy + CoA + Octadecanoate (n-C18:0) -> AMP + Diphosphate + Stearoyl-CoA (n-C18:0CoA) in the cytosol. C180 Fatty Acid Activation, encoded by 1089456.5.peg.3556 or 1089456.5.peg.4439 or 1089456.5.peg.3994 or 1089456.5.peg.2071 or 1089456.5.peg.4407 or 1089456.5.peg.2490 or 1089456.5.peg.4408 or 1089456.5.peg.5031. Rhea 33615, 33616; MetaNetX MNXR137208.
- ATP-energy + CoA + Octadecenoate (N-C18:1) -> AMP + Octadecenoyl-CoA (n-C18:1CoA) + Diphosphate in the cytosol. C181 Fatty Acid Activation, encoded by 1089456.5.peg.3556 or 1089456.5.peg.4439 or 1089456.5.peg.3994 or 1089456.5.peg.2071 or 1089456.5.peg.4407 or 1089456.5.peg.2490 or 1089456.5.peg.4408 or 1089456.5.peg.5031. Rhea 33607, 33608; MetaNetX MNXR151340.
- 2-methylpropionyl-ACP,isobutyryl-ACP + H+ + Malonyl-[acyl-carrier protein] -> 4-methyl-3-oxo-pentanoyl-ACP + Acyl carrier protein + CO2 in the cytosol. 2-methylpropionyl-ACPmalonyl-[acyl-carrier-protein] C-acyltransferase (decarboxylating), encoded by (1089456.5.peg.4394 or 1089456.5.peg.1932 or 1089456.5.peg.4445) and 1089456.5.peg.4068.
- 4-methyl-3-oxo-pentanoyl-ACP + H+ + NADPH <-> 4-methyl-3-hydroxy-pentanoyl-ACP + NADP+ in the cytosol. 4-methyl-3-oxo-pentanoyl-ACPNADP+ oxidoreductase, encoded by 1089456.5.peg.6281 or 1089456.5.peg.5275 or 1089456.5.peg.2240 or 1089456.5.peg.5290 or 1089456.5.peg.1933 or 1089456.5.peg.1207 or 1089456.5.peg.747 or 1089456.5.peg.4071.
- 4-methyl-3-hydroxy-pentanoyl-ACP -> 4-methyl-trans-pent-2-enoyl-ACP + H2O in the cytosol. 4-methyl-3-hydroxy-pentanoyl-ACP hydro-lyase, encoded by 1089456.5.peg.4757.
- 4-methyl-trans-pent-2-enoyl-ACP + H+ + NADH -> 4-methyl-pentanoyl-ACP + NAD+ in the cytosol. 4-methyl-trans-pent-2-enoyl-ACPNAD+ oxidoreductase (A-specific), encoded by 1089456.5.peg.2696.
- 4-methyl-pentanoyl-ACP + H+ + Malonyl-[acyl-carrier protein] -> 6-methyl-3-oxo-heptanoyl-ACP + Acyl carrier protein + CO2 in the cytosol. 4-methyl-pentanoyl-ACPmalonyl-[acyl-carrier-protein] C-acyltransferase (decarboxylating), encoded by (1089456.5.peg.4394 or 1089456.5.peg.1932 or 1089456.5.peg.4445) and 1089456.5.peg.4068.
- 6-methyl-3-oxo-heptanoyl-ACP + H+ + NADPH <-> 6-methyl-3-hydroxy-heptanoyl-ACP + NADP+ in the cytosol. 6-methyl-3-oxo-heptanoyl-ACPNADP+ oxidoreductase, encoded by 1089456.5.peg.6281 or 1089456.5.peg.5275 or 1089456.5.peg.2240 or 1089456.5.peg.5290 or 1089456.5.peg.1933 or 1089456.5.peg.1207 or 1089456.5.peg.747 or 1089456.5.peg.4071.
- 6-methyl-3-hydroxy-heptanoyl-ACP -> 6-methyl-trans-hept-2-enoyl-ACP + H2O in the cytosol. 6-methyl-3-hydroxy-heptanoyl-ACP hydro-lyase, encoded by 1089456.5.peg.4757.
- 6-methyl-trans-hept-2-enoyl-ACP + H+ + NADH -> 6-methyl-heptanoyl-ACP + NAD+ in the cytosol. 6-methyl-trans-hept-2-enoyl-ACPNAD+ oxidoreductase (A-specific), encoded by 1089456.5.peg.2696.
- 6-methyl-heptanoyl-ACP + H+ + Malonyl-[acyl-carrier protein] -> 8-methyl-3-oxo-nonanoyl-ACP + Acyl carrier protein + CO2 in the cytosol. 6-methyl-heptanoyl-ACPmalonyl-[acyl-carrier-protein] C-acyltransferase (decarboxylating), encoded by (1089456.5.peg.4394 or 1089456.5.peg.1932 or 1089456.5.peg.4445) and 1089456.5.peg.4068.
- 8-methyl-3-oxo-nonanoyl-ACP + H+ + NADPH <-> 8-methyl-3-hydroxy-nonanoyl-ACP + NADP+ in the cytosol. 8-methyl-3-oxo-nonanoyl-ACPNADP+ oxidoreductase, encoded by 1089456.5.peg.6281 or 1089456.5.peg.5275 or 1089456.5.peg.2240 or 1089456.5.peg.5290 or 1089456.5.peg.1933 or 1089456.5.peg.1207 or 1089456.5.peg.747 or 1089456.5.peg.4071.
- 8-methyl-3-hydroxy-nonanoyl-ACP -> 8-methyl-trans-non-2-enoyl-ACP + H2O in the cytosol. 8-methyl-3-hydroxy-nonanoyl-ACP hydro-lyase, encoded by 1089456.5.peg.4757.
- 8-methyl-trans-non-2-enoyl-ACP + H+ + NADH -> 8-methyl-nonanoyl-ACP + NAD+ in the cytosol. 8-methyl-trans-non-2-enoyl-ACPNAD+ oxidoreductase (A-specific), encoded by 1089456.5.peg.2696.
- 8-methyl-nonanoyl-ACP + H+ + Malonyl-[acyl-carrier protein] -> 10-methyl-3-oxo-undecanoyl-ACP + Acyl carrier protein + CO2 in the cytosol. 8-methyl-nonanoyl-ACPmalonyl-[acyl-carrier-protein] C-acyltransferase (decarboxylating), encoded by (1089456.5.peg.4394 or 1089456.5.peg.1932 or 1089456.5.peg.4445) and 1089456.5.peg.4068.
- 10-methyl-3-oxo-undecanoyl-ACP + H+ + NADPH <-> 10-methyl-3-hydroxy-undecanoyl-ACP + NADP+ in the cytosol. 10-methyl-3-oxo-undecanoyl-ACPNADP+ oxidoreductase, encoded by 1089456.5.peg.6281 or 1089456.5.peg.5275 or 1089456.5.peg.2240 or 1089456.5.peg.5290 or 1089456.5.peg.1933 or 1089456.5.peg.1207 or 1089456.5.peg.747 or 1089456.5.peg.4071.
- 10-methyl-3-hydroxy-undecanoyl-ACP -> 10-methyl-trans-undec-2-enoyl-ACP + H2O in the cytosol. 10-methyl-3-hydroxy-undecanoyl-ACP hydro-lyase, encoded by 1089456.5.peg.4757.
- 10-methyl-trans-undec-2-enoyl-ACP + H+ + NADH -> 10-methyl-undecanoyl-ACP + NAD+ in the cytosol. 10-methyl-trans-undec-2-enoyl-ACPNAD+ oxidoreductase (A-specific), encoded by 1089456.5.peg.2696.
- 10-methyl-undecanoyl-ACP + H+ + Malonyl-[acyl-carrier protein] -> 12-methyl-3-oxo-tridecanoyl-ACP + Acyl carrier protein + CO2 in the cytosol. 10-methyl-undecanoyl-ACPmalonyl-[acyl-carrier-protein] C-acyltransferase (decarboxylating), encoded by (1089456.5.peg.4394 or 1089456.5.peg.1932 or 1089456.5.peg.4445) and 1089456.5.peg.4068.
- 12-methyl-3-oxo-tridecanoyl-ACP + H+ + NADPH <-> 12-methyl-3-hydroxy-tridecanoyl-ACP + NADP+ in the cytosol. 12-methyl-3-oxo-tridecanoyl-ACPNADP+ oxidoreductase, encoded by 1089456.5.peg.6281 or 1089456.5.peg.5275 or 1089456.5.peg.2240 or 1089456.5.peg.5290 or 1089456.5.peg.1933 or 1089456.5.peg.1207 or 1089456.5.peg.747 or 1089456.5.peg.4071.
- 12-methyl-3-hydroxy-tridecanoyl-ACP -> 12-methyl-trans-tridec-2-enoyl-ACP + H2O in the cytosol. 12-methyl-3-hydroxy-tridecanoyl-ACP hydro-lyase, encoded by 1089456.5.peg.4757.
- 12-methyl-trans-tridec-2-enoyl-ACP + H+ + NADH -> 12-methyl-tridecanoyl-ACP + NAD+ in the cytosol. 12-methyl-trans-tridec-2-enoyl-ACPNAD+ oxidoreductase (A-specific), encoded by 1089456.5.peg.2696.
- 12-methyl-tridecanoyl-ACP + H+ + Malonyl-[acyl-carrier protein] -> 14-methyl-3-oxo-pentadecanoyl-ACP + Acyl carrier protein + CO2 in the cytosol. 12-methyl-tridecanoyl-ACPmalonyl-[acyl-carrier-protein] C-acyltransferase (decarboxylating), encoded by (1089456.5.peg.4394 or 1089456.5.peg.1932 or 1089456.5.peg.4445) and 1089456.5.peg.4068.
- 14-methyl-3-oxo-pentadecanoyl-ACP + H+ + NADPH <-> 14-methyl-3-hydroxy-pentadecanoyl-ACP + NADP+ in the cytosol. 14-methyl-3-oxo-pentadecanoyl-ACPNADP+ oxidoreductase, encoded by 1089456.5.peg.6281 or 1089456.5.peg.5275 or 1089456.5.peg.2240 or 1089456.5.peg.5290 or 1089456.5.peg.1933 or 1089456.5.peg.1207 or 1089456.5.peg.747 or 1089456.5.peg.4071.
- 14-methyl-3-hydroxy-pentadecanoyl-ACP -> 14-methyl-trans-pentadec-2-enoyl-ACP + H2O in the cytosol. 14-methyl-3-hydroxy-pentadecanoyl-ACP hydro-lyase, encoded by 1089456.5.peg.4757.
- 14-methyl-trans-pentadec-2-enoyl-ACP + H+ + NADH -> 14-methyl-pentadecanoyl-ACP + NAD+ in the cytosol. 14-methyl-trans-pentadec-2-enoyl-ACPNAD+ oxidoreductase (A-specific), encoded by 1089456.5.peg.2696.
- 3-methylbutanoyl-ACP,isovaleryl-ACP + H+ + Malonyl-[acyl-carrier protein] -> 5-methyl-3-oxo-hexanoyl-ACP + Acyl carrier protein + CO2 in the cytosol. 3-methylbutanoyl-ACPmalonyl-[acyl-carrier-protein] C-acyltransferase (decarboxylating), encoded by (1089456.5.peg.4394 or 1089456.5.peg.1932 or 1089456.5.peg.4445) and 1089456.5.peg.4068.
- 5-methyl-3-oxo-hexanoyl-ACP + H+ + NADPH <-> 5-methyl-3-hydroxy-hexanoyl-ACP + NADP+ in the cytosol. 5-methyl-3-oxo-hexanoyl-ACPNADP+ oxidoreductase, encoded by 1089456.5.peg.6281 or 1089456.5.peg.5275 or 1089456.5.peg.2240 or 1089456.5.peg.5290 or 1089456.5.peg.1933 or 1089456.5.peg.1207 or 1089456.5.peg.747 or 1089456.5.peg.4071.
- 5-methyl-3-hydroxy-hexanoyl-ACP -> 5-methyl-trans-hex-2-enoyl-ACP + H2O in the cytosol. 5-methyl-3-hydroxy-hexanoyl-ACP hydro-lyase, encoded by 1089456.5.peg.4757.
- 5-methyl-trans-hex-2-enoyl-ACP + H+ + NADH -> 5-methyl-hexanoyl-ACP + NAD+ in the cytosol. 5-methyl-trans-hex-2-enoyl-ACPNAD+ oxidoreductase (A-specific), encoded by 1089456.5.peg.2696.
- 5-methyl-hexanoyl-ACP + H+ + Malonyl-[acyl-carrier protein] -> 7-methyl-3-oxo-octanoyl-ACP + Acyl carrier protein + CO2 in the cytosol. 5-methyl-hexanoyl-ACPmalonyl-[acyl-carrier-protein] C-acyltransferase (decarboxylating), encoded by (1089456.5.peg.4394 or 1089456.5.peg.1932 or 1089456.5.peg.4445) and 1089456.5.peg.4068.
- 7-methyl-3-oxo-octanoyl-ACP + H+ + NADPH <-> 7-methyl-3-hydroxy-octanoyl-ACP + NADP+ in the cytosol. 7-methyl-3-oxo-octanoyl-ACPNADP+ oxidoreductase, encoded by 1089456.5.peg.6281 or 1089456.5.peg.5275 or 1089456.5.peg.2240 or 1089456.5.peg.5290 or 1089456.5.peg.1933 or 1089456.5.peg.1207 or 1089456.5.peg.747 or 1089456.5.peg.4071.
- 7-methyl-3-hydroxy-octanoyl-ACP -> 7-methyl-trans-oct-2-enoyl-ACP + H2O in the cytosol. 7-methyl-3-hydroxy-octanoyl-ACP hydro-lyase, encoded by 1089456.5.peg.4757.
- 7-methyl-trans-oct-2-enoyl-ACP + H+ + NADH -> 7-methyl-octanoyl-ACP + NAD+ in the cytosol. 7-methyl-trans-oct-2-enoyl-ACPNAD+ oxidoreductase (A-specific), encoded by 1089456.5.peg.2696.
- 7-methyl-octanoyl-ACP + H+ + Malonyl-[acyl-carrier protein] -> 9-methyl-3-oxo-decanoyl-ACP + Acyl carrier protein + CO2 in the cytosol. 7-methyl-octanoyl-ACPmalonyl-[acyl-carrier-protein] C-acyltransferase (decarboxylating), encoded by (1089456.5.peg.4394 or 1089456.5.peg.1932 or 1089456.5.peg.4445) and 1089456.5.peg.4068.
- 9-methyl-3-oxo-decanoyl-ACP + H+ + NADPH <-> 9-methyl-3-hydroxy-decanoyl-ACP + NADP+ in the cytosol. 9-methyl-3-oxo-decanoyl-ACPNADP+ oxidoreductase, encoded by 1089456.5.peg.6281 or 1089456.5.peg.5275 or 1089456.5.peg.2240 or 1089456.5.peg.5290 or 1089456.5.peg.1933 or 1089456.5.peg.1207 or 1089456.5.peg.747 or 1089456.5.peg.4071.
- 9-methyl-3-hydroxy-decanoyl-ACP -> 9-methyl-trans-dec-2-enoyl-ACP + H2O in the cytosol. 9-methyl-3-hydroxy-decanoyl-ACP hydro-lyase, encoded by 1089456.5.peg.4757.
- 9-methyl-trans-dec-2-enoyl-ACP + H+ + NADH -> 9-methyl-decanoyl-ACP + NAD+ in the cytosol. 9-methyl-trans-dec-2-enoyl-ACPNAD+ oxidoreductase (A-specific), encoded by 1089456.5.peg.2696.
- 9-methyl-decanoyl-ACP + H+ + Malonyl-[acyl-carrier protein] -> 11-methyl-3-oxo-dodecanoyl-ACP + Acyl carrier protein + CO2 in the cytosol. 9-methyl-decanoyl-ACPmalonyl-[acyl-carrier-protein] C-acyltransferase (decarboxylating), encoded by (1089456.5.peg.4394 or 1089456.5.peg.1932 or 1089456.5.peg.4445) and 1089456.5.peg.4068.
- 11-methyl-3-oxo-dodecanoyl-ACP + H+ + NADPH <-> 11-methyl-3-hydroxy-dodecanoyl-ACP + NADP+ in the cytosol. 11-methyl-3-oxo-dodecanoyl-ACPNADP+ oxidoreductase, encoded by 1089456.5.peg.6281 or 1089456.5.peg.5275 or 1089456.5.peg.2240 or 1089456.5.peg.5290 or 1089456.5.peg.1933 or 1089456.5.peg.1207 or 1089456.5.peg.747 or 1089456.5.peg.4071.
- 11-methyl-3-hydroxy-dodecanoyl-ACP -> 11-methyl-trans-dodec-2-enoyl-ACP + H2O in the cytosol. 11-methyl-3-hydroxy-dodecanoyl-ACP hydro-lyase, encoded by 1089456.5.peg.4757.
- 11-methyl-trans-dodec-2-enoyl-ACP + H+ + NADH -> 11-methyl-dodecanoyl-ACP + NAD+ in the cytosol. 11-methyl-trans-dodec-2-enoyl-ACPNAD+ oxidoreductase (A-specific), encoded by 1089456.5.peg.2696.
- 11-methyl-dodecanoyl-ACP + H+ + Malonyl-[acyl-carrier protein] -> 13-methyl-3-oxo-tetra-decanoyl-ACP + Acyl carrier protein + CO2 in the cytosol. 11-methyl-dodecanoyl-ACPmalonyl-[acyl-carrier-protein] C-acyltransferase (decarboxylating), encoded by (1089456.5.peg.4394 or 1089456.5.peg.1932 or 1089456.5.peg.4445) and 1089456.5.peg.4068.
- 13-methyl-3-oxo-tetra-decanoyl-ACP + H+ + NADPH <-> 13-methyl-3-hydroxy-tetra-decanoyl-ACP + NADP+ in the cytosol. 13-methyl-3-oxo-tetra-decanoyl-ACPNADP+ oxidoreductase, encoded by 1089456.5.peg.6281 or 1089456.5.peg.5275 or 1089456.5.peg.2240 or 1089456.5.peg.5290 or 1089456.5.peg.1933 or 1089456.5.peg.1207 or 1089456.5.peg.747 or 1089456.5.peg.4071.
- 13-methyl-3-hydroxy-tetra-decanoyl-ACP -> 13-methyl-trans-tetra-dec-2-enoyl-ACP + H2O in the cytosol. 13-methyl-3-hydroxy-tetra-decanoyl-ACP hydro-lyase, encoded by 1089456.5.peg.4757.
- 13-methyl-trans-tetra-dec-2-enoyl-ACP + H+ + NADH -> 13-methyl-tetra-decanoyl-ACP + NAD+ in the cytosol. 13-methyl-trans-tetra-dec-2-enoyl-ACPNAD+ oxidoreductase (A-specific), encoded by 1089456.5.peg.2696.
- 13-methyl-tetra-decanoyl-ACP + H+ + Malonyl-[acyl-carrier protein] -> 15-methyl-3-oxo-hexa-decanoyl-ACP + Acyl carrier protein + CO2 in the cytosol. 13-methyl-tetra-decanoyl-ACPmalonyl-[acyl-carrier-protein] C-acyltransferase (decarboxylating), encoded by (1089456.5.peg.4394 or 1089456.5.peg.1932 or 1089456.5.peg.4445) and 1089456.5.peg.4068.
- 15-methyl-3-oxo-hexa-decanoyl-ACP + H+ + NADPH <-> 15-methyl-3-hydroxy-hexa-decanoyl-ACP + NADP+ in the cytosol. 15-methyl-3-oxo-hexa-decanoyl-ACPNADP+ oxidoreductase, encoded by 1089456.5.peg.6281 or 1089456.5.peg.5275 or 1089456.5.peg.2240 or 1089456.5.peg.5290 or 1089456.5.peg.1933 or 1089456.5.peg.1207 or 1089456.5.peg.747 or 1089456.5.peg.4071.
- 15-methyl-3-hydroxy-hexa-decanoyl-ACP -> 15-methyl-trans-hexa-dec-2-enoyl-ACP + H2O in the cytosol. 15-methyl-3-hydroxy-hexa-decanoyl-ACP hydro-lyase, encoded by 1089456.5.peg.4757.
- 15-methyl-trans-hexa-dec-2-enoyl-ACP + H+ + NADH -> 15-methyl-hexa-decanoyl-ACP + NAD+ in the cytosol. 15-methyl-trans-hexa-dec-2-enoyl-ACPNAD+ oxidoreductase (A-specific), encoded by 1089456.5.peg.2696.
- 2-methylbutanoyl-ACP,2-methylbutyryl-ACP + H+ + Malonyl-[acyl-carrier protein] -> 4-methyl-3-oxo-hexanoyl-ACP + Acyl carrier protein + CO2 in the cytosol. 4-methyl-3-oxo-hexanoyl-ACPmalonyl-[acyl-carrier-protein] C-acyltransferase (decarboxylating), encoded by (1089456.5.peg.4394 or 1089456.5.peg.1932 or 1089456.5.peg.4445) and 1089456.5.peg.4068.
- 4-methyl-3-oxo-hexanoyl-ACP + H+ + NADPH <-> 4-methyl-3-hydroxy-hexanoyl-ACP + NADP+ in the cytosol. 4-methyl-3-oxo-hexanoyl-ACPNADP+ oxidoreductase, encoded by 1089456.5.peg.6281 or 1089456.5.peg.5275 or 1089456.5.peg.2240 or 1089456.5.peg.5290 or 1089456.5.peg.1933 or 1089456.5.peg.1207 or 1089456.5.peg.747 or 1089456.5.peg.4071.
- 4-methyl-3-hydroxy-hexanoyl-ACP -> 4-methyl-trans-hex-2-enoyl-ACP + H2O in the cytosol. 4-methyl-3-hydroxy-hexanoyl-ACP hydro-lyase, encoded by 1089456.5.peg.4757.
- 4-methyl-trans-hex-2-enoyl-ACP + H+ + NADH -> 4-methyl-hexanoyl-ACP + NAD+ in the cytosol. 4-methyl-trans-hex-2-enoyl-ACPNAD+ oxidoreductase (A-specific), encoded by 1089456.5.peg.2696.
- 4-methyl-hexanoyl-ACP + H+ + Malonyl-[acyl-carrier protein] -> 6-methyl-3-oxo-octanoyl-ACP + Acyl carrier protein + CO2 in the cytosol. 4-methyl-hexanoyl-ACPmalonyl-[acyl-carrier-protein] C-acyltransferase (decarboxylating), encoded by (1089456.5.peg.4394 or 1089456.5.peg.1932 or 1089456.5.peg.4445) and 1089456.5.peg.4068.
- 6-methyl-3-oxo-octanoyl-ACP + H+ + NADPH <-> 6-methyl-3-hydroxy-octanoyl-ACP + NADP+ in the cytosol. 6-methyl-3-oxo-octanoyl-ACPNADP+ oxidoreductase, encoded by 1089456.5.peg.6281 or 1089456.5.peg.5275 or 1089456.5.peg.2240 or 1089456.5.peg.5290 or 1089456.5.peg.1933 or 1089456.5.peg.1207 or 1089456.5.peg.747 or 1089456.5.peg.4071.
- 6-methyl-3-hydroxy-octanoyl-ACP -> 6-methyl-trans-oct-2-enoyl-ACP + H2O in the cytosol. 6-methyl-3-hydroxy-octanoyl-ACP hydro-lyase, encoded by 1089456.5.peg.4757.
- 6-methyl-trans-oct-2-enoyl-ACP + H+ + NADH -> 6-methyl-octanoyl-ACP + NAD+ in the cytosol. 6-methyl-trans-oct-2-enoyl-ACPNAD+ oxidoreductase (A-specific), encoded by 1089456.5.peg.2696.
- 6-methyl-octanoyl-ACP + H+ + Malonyl-[acyl-carrier protein] -> 8-methyl-3-oxo-decanoyl-ACP + Acyl carrier protein + CO2 in the cytosol. 6-methyl-octanoyl-ACPmalonyl-[acyl-carrier-protein] C-acyltransferase (decarboxylating), encoded by (1089456.5.peg.4394 or 1089456.5.peg.1932 or 1089456.5.peg.4445) and 1089456.5.peg.4068.
- 8-methyl-3-oxo-decanoyl-ACP + H+ + NADPH <-> 8-methyl-3-hydroxy-decanoyl-ACP + NADP+ in the cytosol. 8-methyl-3-oxo-decanoyl-ACPNADP+ oxidoreductase, encoded by 1089456.5.peg.6281 or 1089456.5.peg.5275 or 1089456.5.peg.2240 or 1089456.5.peg.5290 or 1089456.5.peg.1933 or 1089456.5.peg.1207 or 1089456.5.peg.747 or 1089456.5.peg.4071.
- 8-methyl-3-hydroxy-decanoyl-ACP -> 8-methyl-trans-dec-2-enoyl-ACP + H2O in the cytosol. 8-methyl-3-hydroxy-decanoyl-ACP hydro-lyase, encoded by 1089456.5.peg.4757.
- 8-methyl-trans-dec-2-enoyl-ACP + H+ + NADH -> 8-methyl-decanoyl-ACP + NAD+ in the cytosol. 8-methyl-trans-dec-2-enoyl-ACPNAD+ oxidoreductase (A-specific), encoded by 1089456.5.peg.2696.
- 8-methyl-decanoyl-ACP + H+ + Malonyl-[acyl-carrier protein] -> 10-methyl-3-oxo-dodecanoyl-ACP + Acyl carrier protein + CO2 in the cytosol. 8-methyl-decanoyl-ACPmalonyl-[acyl-carrier-protein] C-acyltransferase (decarboxylating), encoded by (1089456.5.peg.4394 or 1089456.5.peg.1932 or 1089456.5.peg.4445) and 1089456.5.peg.4068.
- 10-methyl-3-oxo-dodecanoyl-ACP + H+ + NADPH <-> 10-methyl-3-hydroxy-dodecanoyl-ACP + NADP+ in the cytosol. 10-methyl-3-oxo-dodecanoyl-ACPNADP+ oxidoreductase, encoded by 1089456.5.peg.6281 or 1089456.5.peg.5275 or 1089456.5.peg.2240 or 1089456.5.peg.5290 or 1089456.5.peg.1933 or 1089456.5.peg.1207 or 1089456.5.peg.747 or 1089456.5.peg.4071.
- 10-methyl-3-hydroxy-dodecanoyl-ACP -> 10-methyl-trans-dodec-2-enoyl-ACP + H2O in the cytosol. 10-methyl-3-hydroxy-dodecanoyl-ACP hydro-lyase, encoded by 1089456.5.peg.4757.
- 10-methyl-trans-dodec-2-enoyl-ACP + H+ + NADH -> 10-methyl-dodecanoyl-ACP + NAD+ in the cytosol. 10-methyl-trans-dodec-2-enoyl-ACPNAD+ oxidoreductase (A-specific), encoded by 1089456.5.peg.2696.
- 10-methyl-dodecanoyl-ACP + H+ + Malonyl-[acyl-carrier protein] -> 12-methyl-3-oxo-tetra-decanoyl-ACP + Acyl carrier protein + CO2 in the cytosol. 10-methyl-dodecanoyl-ACPmalonyl-[acyl-carrier-protein] C-acyltransferase (decarboxylating), encoded by (1089456.5.peg.4394 or 1089456.5.peg.1932 or 1089456.5.peg.4445) and 1089456.5.peg.4068.
- 12-methyl-3-oxo-tetra-decanoyl-ACP + H+ + NADPH <-> 12-methyl-3-hydroxy-tetra-decanoyl-ACP + NADP+ in the cytosol. 12-methyl-3-oxo-tetra-decanoyl-ACPNADP+ oxidoreductase, encoded by 1089456.5.peg.6281 or 1089456.5.peg.5275 or 1089456.5.peg.2240 or 1089456.5.peg.5290 or 1089456.5.peg.1933 or 1089456.5.peg.1207 or 1089456.5.peg.747 or 1089456.5.peg.4071.
- 12-methyl-3-hydroxy-tetra-decanoyl-ACP -> 12-methyl-trans-tetra-dec-2-enoyl-ACP + H2O in the cytosol. 12-methyl-3-hydroxy-tetra-decanoyl-ACP hydro-lyase, encoded by 1089456.5.peg.4757.
- 12-methyl-trans-tetra-dec-2-enoyl-ACP + H+ + NADH -> 12-methyl-tetra-decanoyl-ACP + NAD+ in the cytosol. 12-methyl-trans-tetra-dec-2-enoyl-ACPNAD+ oxidoreductase (A-specific), encoded by 1089456.5.peg.2696.
- 12-methyl-tetra-decanoyl-ACP + H+ + Malonyl-[acyl-carrier protein] -> 14-methyl-3-oxo-hexa-decanoyl-ACP + Acyl carrier protein + CO2 in the cytosol. 12-methyl-tetra-decanoyl-ACPmalonyl-[acyl-carrier-protein] C-acyltransferase (decarboxylating), encoded by (1089456.5.peg.4394 or 1089456.5.peg.1932 or 1089456.5.peg.4445) and 1089456.5.peg.4068.
- 14-methyl-3-oxo-hexa-decanoyl-ACP + H+ + NADPH <-> 14-methyl-3-hydroxy-hexa-decanoyl-ACP + NADP+ in the cytosol. 14-methyl-3-oxo-hexa-decanoyl-ACPNADP+ oxidoreductase, encoded by 1089456.5.peg.6281 or 1089456.5.peg.5275 or 1089456.5.peg.2240 or 1089456.5.peg.5290 or 1089456.5.peg.1933 or 1089456.5.peg.1207 or 1089456.5.peg.747 or 1089456.5.peg.4071.
- 14-methyl-3-hydroxy-hexa-decanoyl-ACP -> 14-methyl-trans-hexa-dec-2-enoyl-ACP + H2O in the cytosol. 14-methyl-3-hydroxy-hexa-decanoyl-ACP hydro-lyase, encoded by 1089456.5.peg.4757.
- 14-methyl-trans-hexa-dec-2-enoyl-ACP + H+ + NADH -> 14-methyl-hexa-decanoyl-ACP + NAD+ in the cytosol. 14-methyl-trans-hexa-dec-2-enoyl-ACPNAD+ oxidoreductase (A-specific), encoded by 1089456.5.peg.2696.
- H+ + NADH + (2E)-Octenoyl-CoA (N-C8:0 CoA) -> NAD+ + Octanoyl-CoA (n-C8:0CoA) in the cytosol. Acyl-CoA dehydrogenase (octanoyl-CoA), reversed, encoded by 1089456.5.peg.3904 or 1089456.5.peg.1858 or 1089456.5.peg.2043 or 1089456.5.peg.3600 or 1089456.5.peg.2403 or 1089456.5.peg.3321. Rhea 63232, 63233; MetaNetX MNXR152814.
- 2E,Decanoyl Coenzyme A (N-C10:0 Coenzyme A) + H+ + NADH -> Decanoyl-CoA (n-C10:0CoA) + NAD+ in the cytosol. Acyl-CoA dehydrogenase (decanoyl-CoA), reversed, encoded by 1089456.5.peg.3904 or 1089456.5.peg.1858 or 1089456.5.peg.2043 or 1089456.5.peg.3600 or 1089456.5.peg.2403 or 1089456.5.peg.3321. MetaNetX MNXR152817.
- 2E,Lauroyl Coenzyme A + H+ + NADH -> Dodecanoyl-CoA (n-C12:0CoA) + NAD+ in the cytosol. Acyl-CoA dehydrogenase (dodecanoyl-CoA), reversed, encoded by 1089456.5.peg.3904 or 1089456.5.peg.1858 or 1089456.5.peg.2043 or 1089456.5.peg.3600 or 1089456.5.peg.2403 or 1089456.5.peg.3321. Rhea 45408, 45409; MetaNetX MNXR152820.
- H+ + NADH + (2E)-tetradecenoyl-CoA (4-) -> NAD+ + Tetradecanoyl-CoA (n-C14:0CoA) in the cytosol. Acyl-CoA dehydrogenase (tetradecanoyl-CoA), reversed, encoded by 1089456.5.peg.3904 or 1089456.5.peg.1858 or 1089456.5.peg.2043 or 1089456.5.peg.3600 or 1089456.5.peg.2403 or 1089456.5.peg.3321. MetaNetX MNXR152821.
- H+ + (2E)-Hexadecenoyl-CoA + NADH -> NAD+ + Palmityl-CoA in the cytosol. Acyl-CoA dehydrogenase (hexadecanoyl-CoA), irreversible, encoded by 1089456.5.peg.3904 or 1089456.5.peg.1858 or 1089456.5.peg.2043 or 1089456.5.peg.3600 or 1089456.5.peg.2403 or 1089456.5.peg.3321. Rhea 46072, 46073; MetaNetX MNXR152824.
- 2-methylcrotonoyl-CoA(4-) + H2O <-> (2S,3S)-3-hydroxy-2-methylbutanoyl-CoA(4-) in the cytosol. 2-Methylprop-2-enoyl-CoA (2-Methylbut-2-enoyl-CoA), encoded by (1089456.5.peg.1859 or 1089456.5.peg.2102 or 1089456.5.peg.5928 or 1089456.5.peg.543 or 1089456.5.peg.1267 or 1089456.5.peg.4120 or 1089456.5.peg.3807 or 1089456.5.peg.3940 or 1089456.5.peg.4545) or 1089456.5.peg.2619. Rhea 31119, 31120; KEGG R04204; MetaNetX MNXR198620.
- ATP-energy + CoA + Fatty acid (Anteiso-C15:0) <-> Fa4coa,Anteiso-C15:0 CoA Anteisopentadecanoyl-CoA + AMP + Diphosphate in the cytosol. Fatty-acid--CoA ligase (ANTEISO15), encoded by 1089456.5.peg.3556 or 1089456.5.peg.4439 or 1089456.5.peg.3994 or 1089456.5.peg.2071 or 1089456.5.peg.4407 or 1089456.5.peg.2490 or 1089456.5.peg.4408 or 1089456.5.peg.5031.
- ATP-energy + CoA + Fatty acid (Anteiso-C17:0) <-> Fa12coa,Anteiso-C17:0 CoA Anteisoheptadecanoyl-CoA + AMP + Diphosphate in the cytosol. Fatty-acid--CoA ligase (ANTEISO17), encoded by 1089456.5.peg.3556 or 1089456.5.peg.4439 or 1089456.5.peg.3994 or 1089456.5.peg.2071 or 1089456.5.peg.4407 or 1089456.5.peg.2490 or 1089456.5.peg.4408 or 1089456.5.peg.5031.
- ATP-energy + CoA + Fatty acid (Iso-C14:0) <-> AMP + Fa1coa,Iso-C14:0 CoA Isotetradecanoyl-CoA + Diphosphate in the cytosol. Fatty-acid--CoA ligase (ISO14), encoded by 1089456.5.peg.3556 or 1089456.5.peg.4439 or 1089456.5.peg.3994 or 1089456.5.peg.2071 or 1089456.5.peg.4407 or 1089456.5.peg.2490 or 1089456.5.peg.4408 or 1089456.5.peg.5031.
- ATP-energy + CoA + Fatty acid (Iso-C15:0) <-> AMP + Fa3coa,Iso-C15:0 CoA Isopentadecanoyl-CoA + Diphosphate in the cytosol. Fatty-acid--CoA ligase (ISO15), encoded by 1089456.5.peg.3556 or 1089456.5.peg.4439 or 1089456.5.peg.3994 or 1089456.5.peg.2071 or 1089456.5.peg.4407 or 1089456.5.peg.2490 or 1089456.5.peg.4408 or 1089456.5.peg.5031.
- ATP-energy + CoA + Fatty acid (iso-C16:0) <-> AMP + Fa6coa,Iso-C16:0 CoA Isohexadecanoyl-CoA + Diphosphate in the cytosol. Fatty-acid--CoA ligase (ISO16), encoded by 1089456.5.peg.3556 or 1089456.5.peg.4439 or 1089456.5.peg.3994 or 1089456.5.peg.2071 or 1089456.5.peg.4407 or 1089456.5.peg.2490 or 1089456.5.peg.4408 or 1089456.5.peg.5031.
- ATP-energy + CoA + Fatty acid (Iso-C17:0) <-> AMP + Fa11coa, Iso-C17:0 CoA Isoheptadecanoyl-CoA + Diphosphate in the cytosol. Fatty-acid--CoA ligase (ISO17), encoded by 1089456.5.peg.3556 or 1089456.5.peg.4439 or 1089456.5.peg.3994 or 1089456.5.peg.2071 or 1089456.5.peg.4407 or 1089456.5.peg.2490 or 1089456.5.peg.4408 or 1089456.5.peg.5031.
- ATP-energy + CoA + Isobutyrate, 2-Methylpropanoate -> AMP + Isobutylyrl-CoA + Diphosphate in the cytosol. Fatty-acid-CoA ligase (isobutyrate), no gene assigned. Rhea 46176, 46177; MetaNetX MNXR168818.
- ATP-energy + CoA + Isopentanoate -> AMP + Isovaleryl-CoA + Diphosphate in the cytosol. Fatty-acid-CoA ligase (isovalerate), no gene assigned. Rhea 46184, 46185; MetaNetX MNXR195421.

Genes: 1089456.5.peg.3556, 1089456.5.peg.4439, 1089456.5.peg.3994, 1089456.5.peg.2071, 1089456.5.peg.4407, 1089456.5.peg.2490, 1089456.5.peg.4408, 1089456.5.peg.5031, 1089456.5.peg.2696, 1089456.5.peg.4757, 1089456.5.peg.6281, 1089456.5.peg.5275, 1089456.5.peg.2240, 1089456.5.peg.5290, 1089456.5.peg.1933, 1089456.5.peg.1207, 1089456.5.peg.747, 1089456.5.peg.4071, 1089456.5.peg.4394, 1089456.5.peg.1932, 1089456.5.peg.4445, 1089456.5.peg.4068, 1089456.5.peg.3904, 1089456.5.peg.1858, 1089456.5.peg.2043, 1089456.5.peg.3600, 1089456.5.peg.2403, 1089456.5.peg.3321, 1089456.5.peg.1859, 1089456.5.peg.2102, 1089456.5.peg.5928, 1089456.5.peg.543, 1089456.5.peg.1267, 1089456.5.peg.4120, 1089456.5.peg.3807, 1089456.5.peg.3940, 1089456.5.peg.4545, 1089456.5.peg.2619